Gut microbiome atlas model msp_0329: Sulfur metabolism
Organism: Clostridium butyricum (metagenomic species pangenome msp_0329)
6 reactions.
The model file names no subsystems; reactions are grouped by the subsystem or pathway that their identifiers have in BiGG, VMH, KEGG or MetaCyc, so a group may be only a fragment of its pathway.

reaction | equation | compartment | EC | gene rule | PMID
3'-Phospho-5'-adenylyl sulfate 3'(2')-phosphohydrolase | H2O + 3-phosphoadenylylsulfate => Phosphate + H+ + APS | cytosol | 3.1.3.7 | - | -
AMP,sulfite:(FAD) oxidoreductase | APS + FADH2 => FAD + AMP + Sulfite | cytosol | 1.8.99.2 | - | -
hydrogen-sulfide:NADP+ oxidoreductase | 3 NADPH + 4 H+ + Sulfite => 3 H2O + 3 NADP + H2S | cytosol | 1.8.1.2, 1.8.2.2 | - | -
Sulfur:oxygen oxidoreductase | H2O + O2 + S => H+ + Sulfite | cytosol | 1.13.11.18 | - | -
L-Homocysteine hydrogen-sulfide-lyase (deaminating) | H2O + Homocysteine => NH3 + 2-Oxobutyrate + H2S | cytosol | 4.4.1.2 | - | -
adenosine 3',5'-bisphosphate,sulfite:oxidized-thioredoxin oxidoreductase | 3-phosphoadenylylsulfate + trdrd => Adenosine 3-5-bisphosphate + Sulfite + trdox | cytosol | 1.8.4.8 | - | -